A KEGG organism pathway
Organism: Pantoea rwandensis (Prokaryotes > Bacteria > Enterobacteria > Pantoea) (part 1 of 9)
Projected from a reference pathway through KEGG orthologs, so not all of it need apply to this organism.

Reaction sequence 1:
Step 1: Acetyl-[acyl-carrier protein] + Malonyl-[acyl-carrier protein] <=> Acetoacetyl-[acp]. Acetyl-[acyl-carrier protein] + Malonyl-[acyl-carrier protein] <=> Acetoacetyl-[acp] + CO2 + Acyl-carrier protein (R04355, EC 2.3.1.179, 2.3.1.41). Catalysed by 3-oxoacyl-[acyl-carrier-protein] synthase I: LH22_08740, LH22_15035; 3-oxoacyl-[acyl-carrier-protein] synthase II: LH22_05925, LH22_14760, LH22_15020.
Step 2: Acetoacetyl-[acp] <=> (3R)-3-Hydroxybutanoyl-[acyl-carrier protein]. (3R)-3-Hydroxybutanoyl-[acyl-carrier protein] + NADP+ <=> Acetoacetyl-[acp] + NADPH + H+ (R04533, EC 1.1.1.100). Catalysed by 3-oxoacyl-[acyl-carrier protein] reductase: fabG (LH22_14770), fabG (LH22_15025), LH22_19675.
Step 3: (3R)-3-Hydroxybutanoyl-[acyl-carrier protein] <=> But-2-enoyl-[acyl-carrier protein]. (3R)-3-Hydroxybutanoyl-[acyl-carrier protein] <=> But-2-enoyl-[acyl-carrier protein] + H2O (R04428, EC 4.2.1.59). Catalysed by 3-hydroxyacyl-[acyl-carrier protein] dehydratase / trans-2-decenoyl-[acyl-carrier protein] isomerase: LH22_15375; 3-hydroxyacyl-[acyl-carrier-protein] dehydratase: LH22_18440.
Step 4: But-2-enoyl-[acyl-carrier protein] <=> Butyryl-[acp]. Butyryl-[acp] + NAD+ <=> But-2-enoyl-[acyl-carrier protein] + NADH + H+ (R04429, EC 1.3.1.9). Catalysed by enoyl-[acyl-carrier protein] reductase I: LH22_12005. Alternatively: Butyryl-[acp] + NADP+ <=> But-2-enoyl-[acyl-carrier protein] + NADPH + H+ (R04430, EC 1.3.1.10). Catalysed by enoyl-[acyl-carrier protein] reductase I: LH22_12005.
Step 5: Butyryl-[acp] + Malonyl-[acyl-carrier protein] <=> 3-Oxohexanoyl-[acp]. Butyryl-[acp] + Malonyl-[acyl-carrier protein] <=> 3-Oxohexanoyl-[acp] + CO2 + Acyl-carrier protein (R04952, EC 2.3.1.179, 2.3.1.41). Catalysed by 3-oxoacyl-[acyl-carrier-protein] synthase I: LH22_08740, LH22_15035; 3-oxoacyl-[acyl-carrier-protein] synthase II: LH22_05925, LH22_14760, LH22_15020.
Step 6: 3-Oxohexanoyl-[acp] <=> (3R)-3-Hydroxyhexanoyl-[acyl-carrier protein]. (3R)-3-Hydroxyhexanoyl-[acyl-carrier protein] + NADP+ <=> 3-Oxohexanoyl-[acp] + NADPH + H+ (R04953, EC 1.1.1.100). Catalysed by 3-oxoacyl-[acyl-carrier protein] reductase: fabG, LH22_19675.
Step 7: (3R)-3-Hydroxyhexanoyl-[acyl-carrier protein] <=> trans-Hex-2-enoyl-[acp]. (3R)-3-Hydroxyhexanoyl-[acyl-carrier protein] <=> trans-Hex-2-enoyl-[acp] + H2O (R04954, EC 4.2.1.59). Catalysed by 3-hydroxyacyl-[acyl-carrier protein] dehydratase / trans-2-decenoyl-[acyl-carrier protein] isomerase: LH22_15375; 3-hydroxyacyl-[acyl-carrier-protein] dehydratase: LH22_18440.
Step 8: trans-Hex-2-enoyl-[acp] <=> Hexanoyl-[acp]. Hexanoyl-[acp] + NAD+ <=> trans-Hex-2-enoyl-[acp] + NADH + H+ (R04955, EC 1.3.1.9). Catalysed by enoyl-[acyl-carrier protein] reductase I: LH22_12005. Alternatively: Hexanoyl-[acp] + NADP+ <=> trans-Hex-2-enoyl-[acp] + NADPH + H+ (R04956, EC 1.3.1.10). Catalysed by enoyl-[acyl-carrier protein] reductase I: LH22_12005.
Step 9: Hexanoyl-[acp] + Malonyl-[acyl-carrier protein] <=> 3-Oxooctanoyl-[acp]. Hexanoyl-[acp] + Malonyl-[acyl-carrier protein] <=> 3-Oxooctanoyl-[acp] + CO2 + Acyl-carrier protein (R04957, EC 2.3.1.179, 2.3.1.41). Catalysed by 3-oxoacyl-[acyl-carrier-protein] synthase I: LH22_08740, LH22_15035; 3-oxoacyl-[acyl-carrier-protein] synthase II: LH22_05925, LH22_14760, LH22_15020.
Step 10: 3-Oxooctanoyl-[acp] <=> (3R)-3-Hydroxyoctanoyl-[acyl-carrier protein]. (3R)-3-Hydroxyoctanoyl-[acyl-carrier protein] + NADP+ <=> 3-Oxooctanoyl-[acp] + NADPH + H+ (R04536, EC 1.1.1.100). Catalysed by 3-oxoacyl-[acyl-carrier protein] reductase: fabG, LH22_19675.
Step 11: (3R)-3-Hydroxyoctanoyl-[acyl-carrier protein] <=> trans-Oct-2-enoyl-[acp]. (3R)-3-Hydroxyoctanoyl-[acyl-carrier protein] <=> trans-Oct-2-enoyl-[acp] + H2O (R04537, EC 4.2.1.59). Catalysed by 3-hydroxyacyl-[acyl-carrier protein] dehydratase / trans-2-decenoyl-[acyl-carrier protein] isomerase: LH22_15375; 3-hydroxyacyl-[acyl-carrier-protein] dehydratase: LH22_18440.
Step 12: trans-Oct-2-enoyl-[acp] <=> Octanoyl-[acp]. Octanoyl-[acp] + NAD+ <=> trans-Oct-2-enoyl-[acp] + NADH + H+ (R04958, EC 1.3.1.9). Catalysed by enoyl-[acyl-carrier protein] reductase I: LH22_12005. Alternatively: Octanoyl-[acp] + NADP+ <=> trans-Oct-2-enoyl-[acp] + NADPH + H+ (R04959, EC 1.3.1.10). Catalysed by enoyl-[acyl-carrier protein] reductase I: LH22_12005.
Step 13: Octanoyl-[acp] + Malonyl-[acyl-carrier protein] <=> 3-Oxodecanoyl-[acp]. Octanoyl-[acp] + Malonyl-[acyl-carrier protein] <=> 3-Oxodecanoyl-[acp] + CO2 + Acyl-carrier protein (R04960, EC 2.3.1.179, 2.3.1.41). Catalysed by 3-oxoacyl-[acyl-carrier-protein] synthase I: LH22_08740, LH22_15035; 3-oxoacyl-[acyl-carrier-protein] synthase II: LH22_05925, LH22_14760, LH22_15020.
Step 14: 3-Oxodecanoyl-[acp] <=> (3R)-3-Hydroxydecanoyl-[acyl-carrier protein]. (3R)-3-Hydroxydecanoyl-[acyl-carrier protein] + NADP+ <=> 3-Oxodecanoyl-[acp] + NADPH (R04534, EC 1.1.1.100). Catalysed by 3-oxoacyl-[acyl-carrier protein] reductase: fabG, LH22_19675.
Step 15: (3R)-3-Hydroxydecanoyl-[acyl-carrier protein] <=> trans-Dec-2-enoyl-[acp]. (3R)-3-Hydroxydecanoyl-[acyl-carrier protein] <=> trans-Dec-2-enoyl-[acp] + H2O (R04535, EC 4.2.1.59). Catalysed by 3-hydroxyacyl-[acyl-carrier protein] dehydratase / trans-2-decenoyl-[acyl-carrier protein] isomerase: LH22_15375; 3-hydroxyacyl-[acyl-carrier-protein] dehydratase: LH22_18440.
Step 16: trans-Dec-2-enoyl-[acp] <=> Decanoyl-[acp]. Decanoyl-[acp] + NAD+ <=> trans-Dec-2-enoyl-[acp] + NADH + H+ (R04961, EC 1.3.1.9). Catalysed by enoyl-[acyl-carrier protein] reductase I: LH22_12005. Alternatively: Decanoyl-[acp] + NADP+ <=> trans-Dec-2-enoyl-[acp] + NADPH + H+ (R04962, EC 1.3.1.10). Catalysed by enoyl-[acyl-carrier protein] reductase I: LH22_12005.
Step 17: Decanoyl-[acp] + Malonyl-[acyl-carrier protein] <=> 3-Oxododecanoyl-[acp]. Decanoyl-[acp] + Malonyl-[acyl-carrier protein] <=> 3-Oxododecanoyl-[acp] + CO2 + Acyl-carrier protein (R04963, EC 2.3.1.179, 2.3.1.41). Catalysed by 3-oxoacyl-[acyl-carrier-protein] synthase I: LH22_08740, LH22_15035; 3-oxoacyl-[acyl-carrier-protein] synthase II: LH22_05925, LH22_14760, LH22_15020.
Step 18: 3-Oxododecanoyl-[acp] <=> (3R)-3-Hydroxydodecanoyl-[acyl-carrier protein]. (3R)-3-Hydroxydodecanoyl-[acyl-carrier protein] + NADP+ <=> 3-Oxododecanoyl-[acp] + NADPH + H+ (R04964, EC 1.1.1.100). Catalysed by 3-oxoacyl-[acyl-carrier protein] reductase: fabG, LH22_19675.
Step 19: (3R)-3-Hydroxydodecanoyl-[acyl-carrier protein] <=> trans-Dodec-2-enoyl-[acp]. (3R)-3-Hydroxydodecanoyl-[acyl-carrier protein] <=> trans-Dodec-2-enoyl-[acp] + H2O (R04965, EC 4.2.1.59). Catalysed by 3-hydroxyacyl-[acyl-carrier protein] dehydratase / trans-2-decenoyl-[acyl-carrier protein] isomerase: LH22_15375; 3-hydroxyacyl-[acyl-carrier-protein] dehydratase: LH22_18440.
Step 20: trans-Dodec-2-enoyl-[acp] <=> Dodecanoyl-[acyl-carrier protein]. Dodecanoyl-[acyl-carrier protein] + NAD+ <=> trans-Dodec-2-enoyl-[acp] + NADH + H+ (R04724, EC 1.3.1.9). Catalysed by enoyl-[acyl-carrier protein] reductase I: LH22_12005. Alternatively: Dodecanoyl-[acyl-carrier protein] + NADP+ <=> trans-Dodec-2-enoyl-[acp] + NADPH + H+ (R04725, EC 1.3.1.10). Catalysed by enoyl-[acyl-carrier protein] reductase I: LH22_12005.
Step 21: Dodecanoyl-[acyl-carrier protein] + Malonyl-[acyl-carrier protein] <=> 3-Oxotetradecanoyl-[acp]. Dodecanoyl-[acyl-carrier protein] + Malonyl-[acyl-carrier protein] <=> 3-Oxotetradecanoyl-[acp] + CO2 + Acyl-carrier protein (R04726, EC 2.3.1.179, 2.3.1.41). Catalysed by 3-oxoacyl-[acyl-carrier-protein] synthase I: LH22_08740, LH22_15035; 3-oxoacyl-[acyl-carrier-protein] synthase II: LH22_05925, LH22_14760, LH22_15020.
Step 22: 3-Oxotetradecanoyl-[acp] <=> (3R)-3-Hydroxytetradecanoyl-[acyl-carrier protein]. (3R)-3-Hydroxytetradecanoyl-[acyl-carrier protein] + NADP+ <=> 3-Oxotetradecanoyl-[acp] + NADPH + H+ (R04566, EC 1.1.1.100). Catalysed by 3-oxoacyl-[acyl-carrier protein] reductase: fabG, LH22_19675.
Step 23: (3R)-3-Hydroxytetradecanoyl-[acyl-carrier protein] <=> trans-Tetradec-2-enoyl-[acp]. (3R)-3-Hydroxytetradecanoyl-[acyl-carrier protein] <=> trans-Tetradec-2-enoyl-[acp] + H2O (R04568, EC 4.2.1.59). Catalysed by 3-hydroxyacyl-[acyl-carrier protein] dehydratase / trans-2-decenoyl-[acyl-carrier protein] isomerase: LH22_15375; 3-hydroxyacyl-[acyl-carrier-protein] dehydratase: LH22_18440.
Step 24: trans-Tetradec-2-enoyl-[acp] <=> Tetradecanoyl-[acp]. Tetradecanoyl-[acp] + NAD+ <=> trans-Tetradec-2-enoyl-[acp] + NADH + H+ (R04966, EC 1.3.1.9). Catalysed by enoyl-[acyl-carrier protein] reductase I: LH22_12005. Alternatively: Tetradecanoyl-[acp] + NADP+ <=> trans-Tetradec-2-enoyl-[acp] + NADPH + H+ (R04967, EC 1.3.1.10). Catalysed by enoyl-[acyl-carrier protein] reductase I: LH22_12005.
Step 25: Tetradecanoyl-[acp] + Malonyl-[acyl-carrier protein] <=> 3-Oxohexadecanoyl-[acp]. Tetradecanoyl-[acp] + Malonyl-[acyl-carrier protein] <=> 3-Oxohexadecanoyl-[acp] + CO2 + Acyl-carrier protein (R04968, EC 2.3.1.179, 2.3.1.41). Catalysed by 3-oxoacyl-[acyl-carrier-protein] synthase I: LH22_08740, LH22_15035; 3-oxoacyl-[acyl-carrier-protein] synthase II: LH22_05925, LH22_14760, LH22_15020.
Step 26: 3-Oxohexadecanoyl-[acp] <=> (3R)-3-Hydroxypalmitoyl-[acyl-carrier protein]. (3R)-3-Hydroxypalmitoyl-[acyl-carrier protein] + NADP+ <=> 3-Oxohexadecanoyl-[acp] + NADPH + H+ (R04543, EC 1.1.1.100). Catalysed by 3-oxoacyl-[acyl-carrier protein] reductase: fabG, LH22_19675.
Step 27: (3R)-3-Hydroxypalmitoyl-[acyl-carrier protein] <=> trans-Hexadec-2-enoyl-[acp]. (3R)-3-Hydroxypalmitoyl-[acyl-carrier protein] <=> trans-Hexadec-2-enoyl-[acp] + H2O (R04544, EC 4.2.1.59). Catalysed by 3-hydroxyacyl-[acyl-carrier protein] dehydratase / trans-2-decenoyl-[acyl-carrier protein] isomerase: LH22_15375; 3-hydroxyacyl-[acyl-carrier-protein] dehydratase: LH22_18440.
Step 28: trans-Hexadec-2-enoyl-[acp] <=> Hexadecanoyl-[acp]. Hexadecanoyl-[acp] + NAD+ <=> trans-Hexadec-2-enoyl-[acp] + NADH + H+ (R04969, EC 1.3.1.9). Catalysed by enoyl-[acyl-carrier protein] reductase I: LH22_12005. Alternatively: Hexadecanoyl-[acp] + NADP+ <=> trans-Hexadec-2-enoyl-[acp] + NADPH + H+ (R04970, EC 1.3.1.10). Catalysed by enoyl-[acyl-carrier protein] reductase I: LH22_12005.

Reaction sequence 2 (genes listed for only part of it):
Step 1: Palmitoyl-CoA <=> trans-Hexadec-2-enoyl-CoA. Palmitoyl-CoA + FAD <=> trans-Hexadec-2-enoyl-CoA + FADH2 (R01279, EC 1.3.99.-). Catalysed by acyl-CoA dehydrogenase: fadE (LH22_18130).
Step 2: trans-Hexadec-2-enoyl-CoA <=> (S)-3-Hydroxyhexadecanoyl-CoA. (S)-3-Hydroxyhexadecanoyl-CoA <=> trans-Hexadec-2-enoyl-CoA + H2O (R04738, EC 4.2.1.17). Catalysed by 3-hydroxyacyl-CoA dehydrogenase / enoyl-CoA hydratase / 3-hydroxybutyryl-CoA epimerase: fadJ (LH22_08690); 3-hydroxyacyl-CoA dehydrogenase / enoyl-CoA hydratase / 3-hydroxybutyryl-CoA epimerase / enoyl-CoA isomerase: fadB (LH22_01270).
Step 3: (S)-3-Hydroxyhexadecanoyl-CoA <=> 3-Oxopalmitoyl-CoA. (S)-3-Hydroxyhexadecanoyl-CoA + NAD+ <=> 3-Oxopalmitoyl-CoA + NADH + H+ (R04737, EC 1.1.1.35). Catalysed by 3-hydroxyacyl-CoA dehydrogenase / enoyl-CoA hydratase / 3-hydroxybutyryl-CoA epimerase: fadJ; 3-hydroxyacyl-CoA dehydrogenase / enoyl-CoA hydratase / 3-hydroxybutyryl-CoA epimerase / enoyl-CoA isomerase: fadB.
Step 4: 3-Oxopalmitoyl-CoA <=> Tetradecanoyl-CoA + Acetyl-CoA. Tetradecanoyl-CoA + Acetyl-CoA <=> CoA + 3-Oxopalmitoyl-CoA (R03991, EC 2.3.1.16). Catalysed by acetyl-CoA acyltransferase: fadA (LH22_01275), LH22_08685.
Step 5: Tetradecanoyl-CoA <=> trans-Tetradec-2-enoyl-CoA. Tetradecanoyl-CoA + FAD <=> trans-Tetradec-2-enoyl-CoA + FADH2 (R03990, EC 1.3.99.-). Catalysed by acyl-CoA dehydrogenase: fadE.
Step 6: trans-Tetradec-2-enoyl-CoA <=> (S)-3-Hydroxytetradecanoyl-CoA. (S)-3-Hydroxytetradecanoyl-CoA <=> trans-Tetradec-2-enoyl-CoA + H2O (R04740, EC 4.2.1.17). Catalysed by 3-hydroxyacyl-CoA dehydrogenase / enoyl-CoA hydratase / 3-hydroxybutyryl-CoA epimerase: fadJ; 3-hydroxyacyl-CoA dehydrogenase / enoyl-CoA hydratase / 3-hydroxybutyryl-CoA epimerase / enoyl-CoA isomerase: fadB.
Step 7: (S)-3-Hydroxytetradecanoyl-CoA <=> 3-Oxotetradecanoyl-CoA. (S)-3-Hydroxytetradecanoyl-CoA + NAD+ <=> 3-Oxotetradecanoyl-CoA + NADH (R04739, EC 1.1.1.35). Catalysed by 3-hydroxyacyl-CoA dehydrogenase / enoyl-CoA hydratase / 3-hydroxybutyryl-CoA epimerase: fadJ; 3-hydroxyacyl-CoA dehydrogenase / enoyl-CoA hydratase / 3-hydroxybutyryl-CoA epimerase / enoyl-CoA isomerase: fadB.
Step 8: 3-Oxotetradecanoyl-CoA <=> Lauroyl-CoA + Acetyl-CoA. Lauroyl-CoA + Acetyl-CoA <=> CoA + 3-Oxotetradecanoyl-CoA (R03858, EC 2.3.1.16). Catalysed by acetyl-CoA acyltransferase: fadA, LH22_08685.
Step 9: Lauroyl-CoA <=> 2-trans-Dodecenoyl-CoA. Lauroyl-CoA + FAD <=> 2-trans-Dodecenoyl-CoA + FADH2 (R03857, EC 1.3.99.-). Catalysed by acyl-CoA dehydrogenase: fadE.
Step 10: 2-trans-Dodecenoyl-CoA <=> (S)-3-Hydroxydodecanoyl-CoA. (S)-3-Hydroxydodecanoyl-CoA <=> 2-trans-Dodecenoyl-CoA + H2O (R04170, EC 4.2.1.17). Catalysed by 3-hydroxyacyl-CoA dehydrogenase / enoyl-CoA hydratase / 3-hydroxybutyryl-CoA epimerase: fadJ; 3-hydroxyacyl-CoA dehydrogenase / enoyl-CoA hydratase / 3-hydroxybutyryl-CoA epimerase / enoyl-CoA isomerase: fadB.
Step 11: (S)-3-Hydroxydodecanoyl-CoA <=> 3-Oxododecanoyl-CoA. (S)-3-Hydroxydodecanoyl-CoA + NAD+ <=> 3-Oxododecanoyl-CoA + NADH + H+ (R04741, EC 1.1.1.35). Catalysed by 3-hydroxyacyl-CoA dehydrogenase / enoyl-CoA hydratase / 3-hydroxybutyryl-CoA epimerase: fadJ; 3-hydroxyacyl-CoA dehydrogenase / enoyl-CoA hydratase / 3-hydroxybutyryl-CoA epimerase / enoyl-CoA isomerase: fadB.
Step 12: 3-Oxododecanoyl-CoA <=> Decanoyl-CoA + Acetyl-CoA. Decanoyl-CoA + Acetyl-CoA <=> CoA + 3-Oxododecanoyl-CoA (R04742, EC 2.3.1.16). Catalysed by acetyl-CoA acyltransferase: fadA, LH22_08685.
Step 13: Decanoyl-CoA <=> trans-Dec-2-enoyl-CoA. Decanoyl-CoA + FAD <=> trans-Dec-2-enoyl-CoA + FADH2 (R04754, EC 1.3.99.-). Catalysed by acyl-CoA dehydrogenase: fadE.
Step 14: trans-Dec-2-enoyl-CoA <=> (S)-Hydroxydecanoyl-CoA. (S)-Hydroxydecanoyl-CoA <=> trans-Dec-2-enoyl-CoA + H2O (R04744, EC 4.2.1.17). Catalysed by 3-hydroxyacyl-CoA dehydrogenase / enoyl-CoA hydratase / 3-hydroxybutyryl-CoA epimerase: fadJ; 3-hydroxyacyl-CoA dehydrogenase / enoyl-CoA hydratase / 3-hydroxybutyryl-CoA epimerase / enoyl-CoA isomerase: fadB.
Step 15: (S)-Hydroxydecanoyl-CoA <=> 3-Oxodecanoyl-CoA. Reaction R04743. No gene is listed for this step.
Step 16: 3-Oxodecanoyl-CoA <=> Octanoyl-CoA + Acetyl-CoA. Octanoyl-CoA + Acetyl-CoA <=> CoA + 3-Oxodecanoyl-CoA (R03778, EC 2.3.1.16). Catalysed by acetyl-CoA acyltransferase: fadA, LH22_08685.
Step 17: Octanoyl-CoA <=> trans-Oct-2-enoyl-CoA. Octanoyl-CoA + FAD <=> trans-Oct-2-enoyl-CoA + FADH2 (R03777, EC 1.3.99.-). Catalysed by acyl-CoA dehydrogenase: fadE.
Step 18: trans-Oct-2-enoyl-CoA <=> (S)-3-Hydroxyoctanoyl-CoA. (S)-3-Hydroxyoctanoyl-CoA <=> trans-Oct-2-enoyl-CoA + H2O (R04746, EC 4.2.1.17). Catalysed by 3-hydroxyacyl-CoA dehydrogenase / enoyl-CoA hydratase / 3-hydroxybutyryl-CoA epimerase: fadJ; 3-hydroxyacyl-CoA dehydrogenase / enoyl-CoA hydratase / 3-hydroxybutyryl-CoA epimerase / enoyl-CoA isomerase: fadB.
Step 19: (S)-3-Hydroxyoctanoyl-CoA <=> 3-Oxooctanoyl-CoA. (S)-3-Hydroxyoctanoyl-CoA + NAD+ <=> 3-Oxooctanoyl-CoA + NADH + H+ (R04745, EC 1.1.1.35). Catalysed by 3-hydroxyacyl-CoA dehydrogenase / enoyl-CoA hydratase / 3-hydroxybutyryl-CoA epimerase: fadJ; 3-hydroxyacyl-CoA dehydrogenase / enoyl-CoA hydratase / 3-hydroxybutyryl-CoA epimerase / enoyl-CoA isomerase: fadB.
Step 20: 3-Oxooctanoyl-CoA <=> Hexanoyl-CoA + Acetyl-CoA. Hexanoyl-CoA + Acetyl-CoA <=> CoA + 3-Oxooctanoyl-CoA (R04747, EC 2.3.1.16). Catalysed by acetyl-CoA acyltransferase: fadA, LH22_08685.
Step 21: Hexanoyl-CoA <=> trans-Hex-2-enoyl-CoA. Hexanoyl-CoA + FAD <=> trans-Hex-2-enoyl-CoA + FADH2 (R04751, EC 1.3.99.-). Catalysed by acyl-CoA dehydrogenase: fadE.
Step 22: trans-Hex-2-enoyl-CoA <=> (S)-Hydroxyhexanoyl-CoA. (S)-Hydroxyhexanoyl-CoA <=> trans-Hex-2-enoyl-CoA + H2O (R04749, EC 4.2.1.17). Catalysed by 3-hydroxyacyl-CoA dehydrogenase / enoyl-CoA hydratase / 3-hydroxybutyryl-CoA epimerase: fadJ; 3-hydroxyacyl-CoA dehydrogenase / enoyl-CoA hydratase / 3-hydroxybutyryl-CoA epimerase / enoyl-CoA isomerase: fadB.
Step 23: (S)-Hydroxyhexanoyl-CoA <=> 3-Oxohexanoyl-CoA. (S)-Hydroxyhexanoyl-CoA + NAD+ <=> 3-Oxohexanoyl-CoA + NADH + H+ (R04748, EC 1.1.1.35). Catalysed by 3-hydroxyacyl-CoA dehydrogenase / enoyl-CoA hydratase / 3-hydroxybutyryl-CoA epimerase: fadJ; 3-hydroxyacyl-CoA dehydrogenase / enoyl-CoA hydratase / 3-hydroxybutyryl-CoA epimerase / enoyl-CoA isomerase: fadB.
Step 24: 3-Oxohexanoyl-CoA <=> Butanoyl-CoA + Acetyl-CoA. Acetyl-CoA + Butanoyl-CoA <=> CoA + 3-Oxohexanoyl-CoA (R01177, EC 2.3.1.16). Catalysed by acetyl-CoA acyltransferase: fadA, LH22_08685.
Step 25: Butanoyl-CoA <=> Crotonoyl-CoA. Butanoyl-CoA + FAD <=> FADH2 + Crotonoyl-CoA (R01175, EC 1.3.99.-). Catalysed by acyl-CoA dehydrogenase: fadE.
Step 26: Crotonoyl-CoA <=> (S)-3-Hydroxybutanoyl-CoA. (S)-3-Hydroxybutanoyl-CoA <=> Crotonoyl-CoA + H2O (R03026, EC 4.2.1.17). Catalysed by 3-hydroxyacyl-CoA dehydrogenase / enoyl-CoA hydratase / 3-hydroxybutyryl-CoA epimerase: fadJ; 3-hydroxyacyl-CoA dehydrogenase / enoyl-CoA hydratase / 3-hydroxybutyryl-CoA epimerase / enoyl-CoA isomerase: fadB.
Step 27: (S)-3-Hydroxybutanoyl-CoA <=> Acetoacetyl-CoA. (S)-3-Hydroxybutanoyl-CoA + NAD+ <=> Acetoacetyl-CoA + NADH + H+ (R01975, EC 1.1.1.35). Catalysed by 3-hydroxyacyl-CoA dehydrogenase / enoyl-CoA hydratase / 3-hydroxybutyryl-CoA epimerase: fadJ; 3-hydroxyacyl-CoA dehydrogenase / enoyl-CoA hydratase / 3-hydroxybutyryl-CoA epimerase / enoyl-CoA isomerase: fadB.
Step 28: Acetoacetyl-CoA <=> Acetyl-CoA. 2 Acetyl-CoA <=> CoA + Acetoacetyl-CoA (R00238, EC 2.3.1.16). Catalysed by acetyl-CoA acyltransferase: fadA, LH22_08685.

Reaction sequence 3 (genes listed for only part of it):
Step 1: GTP <=> Formamidopyrimidine nucleoside triphosphate. GTP + H2O <=> Formamidopyrimidine nucleoside triphosphate (R00428, EC 3.5.4.16). Catalysed by GTP cyclohydrolase IA: folE (LH22_09325).
Step 2: Formamidopyrimidine nucleoside triphosphate <=> 2,5-Diaminopyrimidine nucleoside triphosphate. Formamidopyrimidine nucleoside triphosphate + H2O <=> 2,5-Diaminopyrimidine nucleoside triphosphate + Formate (R05046, EC 3.5.4.16). Catalysed by GTP cyclohydrolase IA: folE.
Step 3: 2,5-Diaminopyrimidine nucleoside triphosphate <=> 2,5-Diamino-6-(5'-triphosphoryl-3',4'-trihydroxy-2'-oxopentyl)-amino-4-oxopyrimidine (R05048, EC 3.5.4.16). Catalysed by GTP cyclohydrolase IA: folE.
Step 4: 2,5-Diamino-6-(5'-triphosphoryl-3',4'-trihydroxy-2'-oxopentyl)-amino-4-oxopyrimidine <=> 7,8-Dihydroneopterin 3'-triphosphate. 7,8-Dihydroneopterin 3'-triphosphate + H2O <=> 2,5-Diamino-6-(5'-triphosphoryl-3',4'-trihydroxy-2'-oxopentyl)-amino-4-oxopyrimidine (R04639, EC 3.5.4.16). Catalysed by GTP cyclohydrolase IA: folE.
Step 5: 7,8-Dihydroneopterin 3'-triphosphate <=> Dihydroneopterin phosphate. 7,8-Dihydroneopterin 3'-triphosphate + H2O <=> Dihydroneopterin phosphate + Diphosphate (R04638, EC 3.6.1.67). Catalysed by dihydroneopterin triphosphate diphosphatase: nudB (LH22_11160).
Step 6: Dihydroneopterin phosphate <=> 7,8-Dihydroneopterin. Reaction R04621. No gene is listed for this step.
- Alternative to steps 5-6: 7,8-Dihydroneopterin 3'-triphosphate <=> 7,8-Dihydroneopterin. 7,8-Dihydroneopterin 3'-triphosphate + 3 H2O <=> 7,8-Dihydroneopterin + 3 Orthophosphate (R04620, EC 3.1.3.1). Catalysed by alkaline phosphatase: LH22_10870.
Step 7: 7,8-Dihydroneopterin <=> 6-(Hydroxymethyl)-7,8-dihydropterin. 7,8-Dihydroneopterin <=> Glycolaldehyde + 6-(Hydroxymethyl)-7,8-dihydropterin (R03504, EC 4.1.2.25). Catalysed by 7,8-dihydroneopterin aldolase/epimerase/oxygenase: folB (LH22_05340).
Step 8: 6-(Hydroxymethyl)-7,8-dihydropterin <=> 6-Hydroxymethyl-7,8-dihydropterin diphosphate. ATP + 6-(Hydroxymethyl)-7,8-dihydropterin <=> AMP + 6-Hydroxymethyl-7,8-dihydropterin diphosphate (R03503, EC 2.7.6.3). Catalysed by 2-amino-4-hydroxy-6-hydroxymethyldihydropteridine diphosphokinase: LH22_18625.
Step 9: From the product of step 7: 6-(Hydroxymethyl)-7,8-dihydropterin <=> Dihydropteroate. 6-(Hydroxymethyl)-7,8-dihydropterin + 4-Aminobenzoate <=> Dihydropteroate + H2O (R03066, EC 2.5.1.15). Catalysed by dihydropteroate synthase: folP (LH22_19745).
Step 10: From the product of step 8: 6-Hydroxymethyl-7,8-dihydropterin diphosphate <=> Dihydropteroate. 6-Hydroxymethyl-7,8-dihydropterin diphosphate + 4-Aminobenzoate <=> Diphosphate + Dihydropteroate (R03067, EC 2.5.1.15). Catalysed by dihydropteroate synthase: folP.
Step 11: Dihydropteroate <=> Dihydrofolate. ATP + Dihydropteroate + L-Glutamate <=> ADP + Orthophosphate + Dihydrofolate (R02237, EC 6.3.2.12, 6.3.2.17). Catalysed by dihydrofolate synthase / folylpolyglutamate synthase: LH22_08800.
Step 12: Dihydrofolate <=> Tetrahydrofolate. Tetrahydrofolate + NAD+ <=> Dihydrofolate + NADH + H+ (R00936, EC 1.5.1.3). Catalysed by dihydrofolate reductase: folA (LH22_19055). Alternatively: Tetrahydrofolate + NADP+ <=> Dihydrofolate + NADPH + H+ (R00939, EC 1.5.1.3). Catalysed by dihydrofolate reductase: folA.

Reaction sequence 4:
Step 1: Acetyl-CoA + Oxaloacetate <=> Citrate. Citrate + CoA <=> Acetyl-CoA + H2O + Oxaloacetate (R00351, EC 2.3.3.1). Catalysed by citrate synthase: gltA (LH22_16630).
Step 2: Citrate <=> Isocitrate. Citrate <=> cis-Aconitate + H2O (R01325, EC 4.2.1.3). Catalysed by aconitate hydratase 2 / 2-methylisocitrate dehydratase: LH22_18735; aconitate hydratase A / 2-methylisocitrate dehydratase: LH22_11905. Then: Isocitrate <=> cis-Aconitate + H2O (R01900, EC 4.2.1.3). Catalysed by aconitate hydratase 2 / 2-methylisocitrate dehydratase: LH22_18735; aconitate hydratase A / 2-methylisocitrate dehydratase: LH22_11905. Alternatively: Citrate <=> Isocitrate (R01324, EC 4.2.1.3). Catalysed by aconitate hydratase 2 / 2-methylisocitrate dehydratase: LH22_18735; aconitate hydratase A / 2-methylisocitrate dehydratase: LH22_11905.
Step 3: Isocitrate <=> 2-Oxoglutarate. Isocitrate + NADP+ <=> Oxalosuccinate + NADPH + H+ (R01899, EC 1.1.1.42). Catalysed by isocitrate dehydrogenase: LH22_14600. Then: Oxalosuccinate <=> 2-Oxoglutarate + CO2 (R00268, EC 1.1.1.42). Catalysed by isocitrate dehydrogenase: LH22_14600. Alternatively: Isocitrate + NADP+ <=> 2-Oxoglutarate + CO2 + NADPH + H+ (R00267, EC 1.1.1.42). Catalysed by isocitrate dehydrogenase: LH22_14600.
Step 4: 2-Oxoglutarate + Enzyme N6-(lipoyl)lysine => [Dihydrolipoyllysine-residue succinyltransferase] S-succinyldihydrolipoyllysine. 2-Oxoglutarate + Thiamin diphosphate <=> 3-Carboxy-1-hydroxypropyl-ThPP + CO2 (R00621, EC 1.2.4.2). Catalysed by 2-oxoglutarate dehydrogenase E1 component: LH22_16605. Then: 3-Carboxy-1-hydroxypropyl-ThPP + Enzyme N6-(lipoyl)lysine <=> [Dihydrolipoyllysine-residue succinyltransferase] S-succinyldihydrolipoyllysine + Thiamin diphosphate (R03316, EC 1.2.4.2). Catalysed by 2-oxoglutarate dehydrogenase E1 component: LH22_16605. Alternatively: 2-Oxoglutarate + Enzyme N6-(lipoyl)lysine <=> [Dihydrolipoyllysine-residue succinyltransferase] S-succinyldihydrolipoyllysine + CO2 (R01700, EC 1.2.4.2). Catalysed by 2-oxoglutarate dehydrogenase E1 component: LH22_16605.
Step 5: [Dihydrolipoyllysine-residue succinyltransferase] S-succinyldihydrolipoyllysine => Succinyl-CoA + Enzyme N6-(dihydrolipoyl)lysine. Succinyl-CoA + Enzyme N6-(dihydrolipoyl)lysine <=> CoA + [Dihydrolipoyllysine-residue succinyltransferase] S-succinyldihydrolipoyllysine (R02570, EC 2.3.1.61). Catalysed by 2-oxoglutarate dehydrogenase E2 component (dihydrolipoamide succinyltransferase): LH22_16600.
Step 6: Enzyme N6-(dihydrolipoyl)lysine <=> Enzyme N6-(lipoyl)lysine. Enzyme N6-(dihydrolipoyl)lysine + NAD+ <=> Enzyme N6-(lipoyl)lysine + NADH + H+ (R07618, EC 1.8.1.4). Catalysed by dihydrolipoyl dehydrogenase: LH22_18755.
Step 7: Succinyl-CoA <=> Succinate. ATP + Succinate + CoA <=> ADP + Orthophosphate + Succinyl-CoA (R00405, EC 6.2.1.5). Catalysed by succinyl-CoA synthetase alpha subunit: LH22_16590; succinyl-CoA synthetase beta subunit: sucC (LH22_16595).
Step 8: Succinate <=> Fumarate. Quinone + Succinate <=> Hydroquinone + Fumarate (R02164, EC 1.3.5.1). Catalysed by succinate dehydrogenase flavoprotein subunit: sdhA (LH22_16615); succinate dehydrogenase iron-sulfur subunit: sdhB (LH22_16610); succinate dehydrogenase cytochrome b subunit: LH22_16625; succinate dehydrogenase membrane anchor subunit: sdhD (LH22_16620).
Step 9: Fumarate <=> (S)-Malate. (S)-Malate <=> Fumarate + H2O (R01082, EC 4.2.1.2). Catalysed by fumarate hydratase, class I: LH22_14420; fumarate hydratase, class II: fumC (LH22_13490).
Step 10: (S)-Malate <=> Oxaloacetate. (S)-Malate + NAD+ <=> Oxaloacetate + NADH + H+ (R00342, EC 1.1.1.37). Catalysed by malate dehydrogenase: LH22_04520. Alternatively: (S)-Malate + Quinone <=> Oxaloacetate + Hydroquinone (R00361, EC 1.1.5.4). Catalysed by malate dehydrogenase (quinone): LH22_03210.

Reaction sequence 5:
Step 1: 5-Phospho-alpha-D-ribose 1-diphosphate + L-Glutamine <=> 5-Phosphoribosylamine. 5-Phosphoribosylamine + Diphosphate + L-Glutamate <=> L-Glutamine + 5-Phospho-alpha-D-ribose 1-diphosphate + H2O (R01072, EC 2.4.2.14). Catalysed by amidophosphoribosyltransferase: LH22_08815.
Step 2: 5-Phosphoribosylamine <=> 5'-Phosphoribosylglycinamide. ATP + 5-Phosphoribosylamine + Glycine <=> ADP + Orthophosphate + 5'-Phosphoribosylglycinamide (R04144, EC 6.3.4.13). Catalysed by phosphoribosylamine---glycine ligase: LH22_01090.
Step 3: 5'-Phosphoribosylglycinamide <=> 5'-Phosphoribosyl-N-formylglycinamide. 10-Formyltetrahydrofolate + 5'-Phosphoribosylglycinamide <=> Tetrahydrofolate + 5'-Phosphoribosyl-N-formylglycinamide (R04325, EC 2.1.2.2). Catalysed by phosphoribosylglycinamide formyltransferase 1: purN (LH22_08030). Alternatively: Formate + ATP + 5'-Phosphoribosylglycinamide <=> ADP + Orthophosphate + 5'-Phosphoribosyl-N-formylglycinamide (R06974, EC 6.3.1.21). Catalysed by phosphoribosylglycinamide formyltransferase 2: LH22_11235.
Step 4: 5'-Phosphoribosyl-N-formylglycinamide <=> 2-(Formamido)-N1-(5'-phosphoribosyl)acetamidine. ATP + 5'-Phosphoribosyl-N-formylglycinamide + L-Glutamine + H2O <=> ADP + Orthophosphate + 2-(Formamido)-N1-(5'-phosphoribosyl)acetamidine + L-Glutamate (R04463, EC 6.3.5.3). Catalysed by phosphoribosylformylglycinamidine synthase: LH22_07770.
Step 5: 2-(Formamido)-N1-(5'-phosphoribosyl)acetamidine <=> Aminoimidazole ribotide. ATP + 2-(Formamido)-N1-(5'-phosphoribosyl)acetamidine <=> ADP + Orthophosphate + Aminoimidazole ribotide (R04208, EC 6.3.3.1). Catalysed by phosphoribosylformylglycinamidine cyclo-ligase: LH22_08035.
Step 6: Aminoimidazole ribotide <=> 5-Carboxyamino-1-(5-phospho-D-ribosyl)imidazole. ATP + Aminoimidazole ribotide + HCO3- <=> ADP + Orthophosphate + 5-Carboxyamino-1-(5-phospho-D-ribosyl)imidazole (R07404, EC 6.3.4.18). Catalysed by 5-(carboxyamino)imidazole ribonucleotide synthase: LH22_17240.
Step 7: 5-Carboxyamino-1-(5-phospho-D-ribosyl)imidazole <=> 1-(5-Phospho-D-ribosyl)-5-amino-4-imidazolecarboxylate (R07405, EC 5.4.99.18). Catalysed by 5-(carboxyamino)imidazole ribonucleotide mutase: purE (LH22_17235).
Step 8: 1-(5-Phospho-D-ribosyl)-5-amino-4-imidazolecarboxylate <=> 1-(5'-Phosphoribosyl)-5-amino-4-(N-succinocarboxamide)-imidazole. ATP + 1-(5-Phospho-D-ribosyl)-5-amino-4-imidazolecarboxylate + L-Aspartate <=> ADP + Orthophosphate + 1-(5'-Phosphoribosyl)-5-amino-4-(N-succinocarboxamide)-imidazole (R04591, EC 6.3.2.6). Catalysed by phosphoribosylaminoimidazole-succinocarboxamide synthase: LH22_08140.
Step 9: 1-(5'-Phosphoribosyl)-5-amino-4-(N-succinocarboxamide)-imidazole <=> 1-(5'-Phosphoribosyl)-5-amino-4-imidazolecarboxamide. 1-(5'-Phosphoribosyl)-5-amino-4-(N-succinocarboxamide)-imidazole <=> Fumarate + 1-(5'-Phosphoribosyl)-5-amino-4-imidazolecarboxamide (R04559, EC 4.3.2.2). Catalysed by adenylosuccinate lyase: LH22_14625.
Step 10: 1-(5'-Phosphoribosyl)-5-amino-4-imidazolecarboxamide <=> 1-(5'-Phosphoribosyl)-5-formamido-4-imidazolecarboxamide. 10-Formyltetrahydrofolate + 1-(5'-Phosphoribosyl)-5-amino-4-imidazolecarboxamide <=> Tetrahydrofolate + 1-(5'-Phosphoribosyl)-5-formamido-4-imidazolecarboxamide (R04560, EC 2.1.2.3). Catalysed by phosphoribosylaminoimidazolecarboxamide formyltransferase / IMP cyclohydrolase: purH (LH22_01085).
Step 11: 1-(5'-Phosphoribosyl)-5-formamido-4-imidazolecarboxamide <=> IMP. IMP + H2O <=> 1-(5'-Phosphoribosyl)-5-formamido-4-imidazolecarboxamide (R01127, EC 3.5.4.10). Catalysed by phosphoribosylaminoimidazolecarboxamide formyltransferase / IMP cyclohydrolase: purH.

Reaction sequence 6:
Step 1: beta-D-Glucose 6-phosphate <=> D-Glucono-1,5-lactone 6-phosphate. beta-D-Glucose 6-phosphate + NADP+ <=> D-Glucono-1,5-lactone 6-phosphate + NADPH + H+ (R02736, EC 1.1.1.363, 1.1.1.49). Catalysed by glucose-6-phosphate 1-dehydrogenase: LH22_11225. Alternatively: beta-D-Glucose 6-phosphate + NAD+ <=> D-Glucono-1,5-lactone 6-phosphate + NADH + H+ (R10907, EC 1.1.1.363). Catalysed by glucose-6-phosphate 1-dehydrogenase: LH22_11225.
Step 2: D-Glucono-1,5-lactone 6-phosphate <=> 6-Phospho-D-gluconate. D-Glucono-1,5-lactone 6-phosphate + H2O <=> 6-Phospho-D-gluconate (R02035, EC 3.1.1.31). Catalysed by 6-phosphogluconolactonase: LH22_12945, LH22_16410.
Step 3: 6-Phospho-D-gluconate <=> D-Ribulose 5-phosphate. 6-Phospho-D-gluconate + NADP+ <=> D-Ribulose 5-phosphate + CO2 + NADPH + H+ (R01528, EC 1.1.1.44). Catalysed by 6-phosphogluconate dehydrogenase: LH22_09745. Alternatively: 6-Phospho-D-gluconate + NAD+ <=> D-Ribulose 5-phosphate + CO2 + NADH + H+ (R10221, EC 1.1.1.343). Catalysed by 6-phosphogluconate dehydrogenase: LH22_09745.
Step 4: D-Ribulose 5-phosphate <=> D-Xylulose 5-phosphate (R01529, EC 5.1.3.1). Catalysed by ribulose-phosphate 3-epimerase: LH22_03895.
Step 5: From the product of step 3: D-Ribulose 5-phosphate <=> D-Ribose 5-phosphate. D-Ribose 5-phosphate <=> D-Ribulose 5-phosphate (R01056, EC 5.3.1.6). Catalysed by ribose 5-phosphate isomerase A: LH22_06400; ribose 5-phosphate isomerase B: LH22_13040.
Step 6: D-Ribose 5-phosphate + D-Xylulose 5-phosphate <=> Sedoheptulose 7-phosphate + D-Glyceraldehyde 3-phosphate. Sedoheptulose 7-phosphate + D-Glyceraldehyde 3-phosphate <=> D-Ribose 5-phosphate + D-Xylulose 5-phosphate (R01641, EC 2.2.1.1). Catalysed by transketolase: LH22_00700, LH22_00705, LH22_06345, LH22_08280, LH22_13045, LH22_14495, LH22_14500.
Step 7: Sedoheptulose 7-phosphate + D-Glyceraldehyde 3-phosphate <=> D-Erythrose 4-phosphate + D-Fructose 6-phosphate (R08575, EC 2.2.1.2). Catalysed by transaldolase: LH22_08285, LH22_19135.
Step 8: D-Erythrose 4-phosphate + D-Xylulose 5-phosphate <=> D-Fructose 6-phosphate + D-Glyceraldehyde 3-phosphate. D-Fructose 6-phosphate + D-Glyceraldehyde 3-phosphate <=> D-Erythrose 4-phosphate + D-Xylulose 5-phosphate (R01067, EC 2.2.1.1). Catalysed by transketolase: LH22_00700, LH22_00705, LH22_06345, LH22_08280, LH22_13045, LH22_14495, LH22_14500.
Step 9: D-Fructose 6-phosphate <=> alpha-D-Glucose 6-phosphate. alpha-D-Glucose 6-phosphate <=> D-Fructose 6-phosphate (R13199, EC 5.3.1.9). Catalysed by glucose-6-phosphate isomerase: pgi (LH22_01000).
Step 10: alpha-D-Glucose 6-phosphate <=> beta-D-Glucose 6-phosphate (R02739, EC 5.1.3.15, 5.3.1.9). Catalysed by glucose-6-phosphate 1-epimerase: LH22_11605; glucose-6-phosphate isomerase: pgi.

This pathway is Metabolic pathways - Pantoea rwandensis.
KEGG pathway kln01100
Class: Pathway map
